One subsystem of AGORA2 Staphylococcus epidermidis VCU028, a genome-scale metabolic model of Staphylococcus epidermidis VCU028, version 2.01: 200 reactions and 121 genes.

1. Demand for ATP, Cytosolic
   ATP + H2O → ADP + H+ + phosphate  (cytosol)

2. DNA replication
   → DNA replication  (cytosol)
   Genes: unknown gene and SEVCU028_RS06980 and (WP_002468941.1 or SEVCU028_RS05910) and SEVCU028_RS06185 and SEVCU028_RS10485 and SEVCU028_RS07055 and (dnaG [WP_001831005.1] or SEVCU028_RS10090) and (SEVCU028_RS05915 or gyrB [WP_001831817.1]) and (WP_002468943.1 or SEVCU028_RS05935) and SEVCU028_RS09970 and SEVCU028_RS03685 and unknown gene and SEVCU028_RS00770 and SEVCU028_RS06875 and SEVCU028_RS09480 and SEVCU028_RS03680 and SEVCU028_RS06190 and (EQW00_RS06785 [WP_001831064.1] or SEVCU028_RS10410) and (ssb [WP_001831333.1] or EQW00_RS04230 [WP_002457121.1] or SEVCU028_RS02925 or SEVCU028_RS05650 or WP_002468900.1) and SEVCU028_RS05930 and SEVCU028_RS10415 and SEVCU028_RS09560 and SEVCU028_RS02645

3. Protein biosynthesis
   → Protein biosynthesis  (cytosol)
   Genes: SEVCU028_RS07545 and SEVCU028_RS09785 and SEVCU028_RS07660 and unknown gene and SEVCU028_RS09655 and unknown gene and SEVCU028_RS06590 and SEVCU028_RS07630 and SEVCU028_RS07505 and SEVCU028_RS09355 and SEVCU028_RS03410 and SEVCU028_RS02235 and SEVCU028_RS03405 and SEVCU028_RS09780 and SEVCU028_RS07580 and SEVCU028_RS10025 and SEVCU028_RS07525 and SEVCU028_RS07655 and SEVCU028_RS03445 and SEVCU028_RS07590 and SEVCU028_RS05900 and SEVCU028_RS07550 and SEVCU028_RS02920 and (SEVCU028_RS07560 or SEVCU028_RS06105) and SEVCU028_RS07000 and SEVCU028_RS07510 and SEVCU028_RS07620 and SEVCU028_RS07515 and SEVCU028_RS03700 and SEVCU028_RS07555 and SEVCU028_RS05865 and SEVCU028_RS03440 and SEVCU028_RS09975 and SEVCU028_RS07535 and SEVCU028_RS06775 and SEVCU028_RS10740 and SEVCU028_RS06570 and SEVCU028_RS09565 and unknown gene and SEVCU028_RS00800 and unknown gene and SEVCU028_RS03500 and SEVCU028_RS07615 and SEVCU028_RS06585 and SEVCU028_RS07570 and SEVCU028_RS07585 and SEVCU028_RS07495 and SEVCU028_RS07520 and SEVCU028_RS09710 and SEVCU028_RS07565 and SEVCU028_RS03695 and SEVCU028_RS07575 and SEVCU028_RS06930 and SEVCU028_RS03490 and SEVCU028_RS07490 and SEVCU028_RS07165 and SEVCU028_RS07530 and (SEVCU028_RS06890 or fmt [WP_002439455.1]) and SEVCU028_RS10565 and SEVCU028_RS09400 and SEVCU028_RS05940 and SEVCU028_RS07085 and SEVCU028_RS09580 and SEVCU028_RS03435 and SEVCU028_RS09240 and SEVCU028_RS09585 and SEVCU028_RS07015 and SEVCU028_RS03705 and SEVCU028_RS07500 and SEVCU028_RS07610 and (SEVCU028_RS00895 or WP_002440766.1) and SEVCU028_RS05545 and SEVCU028_RS02930 and SEVCU028_RS07540 and SEVCU028_RS09700 and SEVCU028_RS00935 and (SEVCU028_RS03465 or SEVCU028_RS06100 or SEVCU028_RS10145)

4. RNA transcription
   → RNA transcription  (cytosol)
   Genes: SEVCU028_RS07130 and SEVCU028_RS10095 and SEVCU028_RS03425 and SEVCU028_RS03420 and SEVCU028_RS07625 and (rnpA [WP_001832522.1] or SEVCU028_RS0111600) and SEVCU028_RS05840 and SEVCU028_RS10550 and SEVCU028_RS07010 and (EQW00_RS11170 [WP_001833082.1] or SEVCU028_RS06975) and SEVCU028_RS05835 and unknown genes

Boundary reactions, cytosol, leaves the system: 4-Hydroxy-benzyl alcohol; 5-deoxyribose; 5-Methylthio-D-ribose; S-Adenosyl-4-methylthio-2-oxobutanoate; glycolaldehyde; Sodium; Biotin; 5-Deoxyadenosine; teichuronic acid (GlcA + GalNac, 45 repeating unit); [ThiS protein].

Boundary reactions, cytosol, both ways: 4,5-dihydroxy-2,3-pentanedione; Produced biomass; Peptidoglycan polymer (n-1 subunits); Sulfur; Thiocarboxy-[ThiS protein].

Boundary reactions, extracellular space, both ways: 2-Oxobutanoate; 4-Aminobenzoate; 4-Amino-5-hydroxymethyl-2-methylpyrimidine; 5-Aminosalicylic Acid (Mesalamine); chenodeoxycholate; 4-Aminobenzoyl-Beta-Alanine; Acetate; N-Acetyl-5-Aminosalicylic Acid; Acetaldehyde; N-acetyl-D-glucosamine; N-Acetylisoniazid; (R)-Acetoin; Adenine; Adenosine; Adenosylcobalamin; 2-Oxoglutarate; D-alanine; L-alanine; L-alanyl-L-aspartate; L-alanyl-L-glutamine; L-alanyl-L-glutamate; L-alanylglycine; L-alanyl-L-histidine; L-alanyl-L-leucine; L-alanyl-L-threonine; Allantoin; Arbutin; L-arginine; Arsenobetaine; arsenite; arsenate; L-aspartate; Biotin; benzoate; Benzamide; Balsalazide; calcium(2+); Cadmium; L-cysteinylglycine; Choline; Cholate; Choline sulfate; Citrate; Chloride; Carbon dioxide; Co2+; L-Carnitine; cytosine; crotonobetaine; Cu2+; L-cysteine; Cytidine; 2-deoxyadenosine; deoxycholic acid; Deoxycytidine; Gemcitabine; 2,2-Difluorodeoxyuridine; glycochenodeoxycholate; Deoxyguanosine; Diacetyl; Deoxyinosine; 2-deoxy-D-ribose; Deoxyuridine; Ethanol; Fe2+; Fe3+; Ferrichrome; Folate; Formate; D-Fructose; L-Fucose 1-phosphate; Fumarate; D-Glucose 6-phosphate; galactitol; D-Glucosamine; gamma-butyrobetaine; glycolaldehyde; glycocholate; D-glucose; D-gluconate; L-glutamine; L-glutamate; Glycine; Glycyl-L-asparagine; Glycyl-L-aspartate; glycine betaine; Glycerol; Glycerol 3-phosphate; Gly-Cys; Glycyl-L-glutamine; Glycyl-L-glutamate; Glycylleucine; Glycyl-L-methionine; Glycylphenylalanine; Glycylproline; Glycyl-L-tyrosine; proton; Water; Hg2+; L-histidine; Hypoxanthine; L-isoleucine; Inosine; Isoniazid; potassium; D-lactate; L-lactate; Lactose; L-leucine; L-lysine; L-malate; Maltose; D-Mannose; D-Mannose 6-phosphate; methanol; D-Methionine; L-methionine; L-methionyl-L-alanine; L-methionine-R-sulfoxide; L-Methionine Sulfoxide; magnesium; Mn2+; D-Mannitol; Menaquinone 7; Menaquinone 8; Sodium; Nicotinate; Nicotinamide; Neoprontosil; Ammonium; NMN; Nitrite; Nitrate; O2; Olsalazine; Ornithine; oxalate(2-); Lead; L-phenylalanine; Protoheme; hydrogenphosphate; Pimelate; (R)-Pantothenate; Diphosphate; L-proline; Prontosil; Putrescine; Pyridoxal; R406; R788 (Fostamatinib).

Boundary reactions, extracellular space, both ways: D-ribose; Riboflavin; Salicin; Sulfanilamide; D-glucitol; D-serine; L-serine; Siroheme; sulfate; Spermidine; Sulfasalazine; Succinate; Sucrose; Sulfapyridine; 1,2,4-Triaminobenzene; Taurine; taurocholate; taurochenodeoxycholate; Taurodeoxycholic acid; Thiamin; L-threonine; Thymidine; Trehalose; L-tryptophan; L-tyrosine; uracil; Urea; Uridine; L-valine; Xanthine; Zinc.

Subsystem: Exchange/demand reaction